# Glutathione metabolism - Escherichia coli K-12 C3026
KEGG pathway ecoc00480
Organism: Escherichia coli K-12 C3026 (Prokaryotes > Bacteria > Enterobacteria > Escherichia)
Genes are placed on KEGG's reference pathway by orthology. The organism may not use every step.
Class: Metabolism > Metabolism of other amino acids

Glutathione biosynthesis, glutamate => glutathione (module M00118, complete in this genome)
1. L-Glutamate => gamma-L-Glutamyl-L-cysteine. ATP + L-Glutamate + L-Cysteine <=> ADP + Orthophosphate + gamma-L-Glutamyl-L-cysteine (R00894, EC 6.3.2.2). Catalysed by glutamate---cysteine ligase: C3026_14800; glutamate---cysteine ligase / carboxylate-amine ligase: C3026_02885.
2. gamma-L-Glutamyl-L-cysteine => Glutathione. ATP + gamma-L-Glutamyl-L-cysteine + Glycine <=> ADP + Orthophosphate + Glutathione (R00497, EC 6.3.2.3). Catalysed by glutathione synthase: C3026_16130.

Further reactions
  5-Oxoproline => L-Glutamate. ATP + 5-Oxoproline + 2 H2O <=> ADP + Orthophosphate + L-Glutamate (R00251, EC 3.5.2.9). Catalysed by 5-oxoprolinase (ATP-hydrolysing) subunit A: C3026_03565; 5-oxoprolinase (ATP-hydrolysing) subunit B: C3026_03555; 5-oxoprolinase (ATP-hydrolysing) subunit C: C3026_03560.
  Glutathione => Glutathione disulfide. Hydrogen peroxide + 2 Glutathione <=> Glutathione disulfide + 2 H2O (R00274, EC 1.11.1.9). Catalysed by glutathione peroxidase: btuE (C3026_09790).
  Glutathione => Cys-Gly + L-Glutamate. Glutathione + H2O <=> Cys-Gly + L-Glutamate (R00494, EC 3.4.19.13). Catalysed by gamma-glutamyltranspeptidase / glutathione hydrolase: ggt (C3026_18670).
  Cys-Gly => Glycine + L-Cysteine. Cys-Gly + H2O <=> L-Cysteine + Glycine (R00899, EC 3.4.11.1, 3.4.11.2, 3.4.11.23, 3.4.13.-). Catalysed by leucyl aminopeptidase: C3026_22980; aminopeptidase N: pepN (C3026_05725); dipeptidase D: C3026_01125, C3026_23860; PepB aminopeptidase: C3026_13985.
  Glutathione + L-Amino acid => (5-L-Glutamyl)-L-amino acid + Cys-Gly. Glutathione + L-Amino acid <=> Cys-Gly + (5-L-Glutamyl)-L-amino acid (R01262, EC 2.3.2.2). Catalysed by gamma-glutamyltranspeptidase / glutathione hydrolase: ggt.
  Spermidine + Glutathione => Glutathionylspermidine. ATP + Glutathione + Spermidine <=> ADP + Orthophosphate + Glutathionylspermidine (R01917, EC 6.3.1.8). Catalysed by glutathionylspermidine amidase/synthetase: C3026_16345.
  Glutathionylspermidine => Spermidine + Glutathione. Glutathionylspermidine + H2O <=> Glutathione + Spermidine (R01918, EC 3.5.1.78). Catalysed by glutathionylspermidine amidase/synthetase: C3026_16345.
  RX + Glutathione => R-S-Glutathione. RX + Glutathione <=> Halide + R-S-Glutathione (R03522, EC 2.5.1.18). Catalysed by glutathione S-transferase: C3026_05245, C3026_09395, C3026_12835.
  R-S-Glutathione => R-S-Cysteinylglycine + L-Glutamate. R-S-Glutathione + H2O <=> R-S-Cysteinylglycine + L-Glutamate (R03916, EC 2.3.2.2). Catalysed by gamma-glutamyltranspeptidase / glutathione hydrolase: ggt.
  R-S-Cysteinylglycine => S-Substituted L-cysteine + Glycine. R-S-Cysteinylglycine + H2O <=> S-Substituted L-cysteine + Glycine (R04951, EC 3.4.11.1, 3.4.11.2, 3.4.11.23, 3.4.13.-). Catalysed by leucyl aminopeptidase: C3026_22980; aminopeptidase N: pepN; dipeptidase D: C3026_01125, C3026_23860; PepB aminopeptidase: C3026_13985.
  Glutathione <=> Cys-Gly + 5-Oxoproline (R11861, EC 4.3.2.7). Catalysed by glutathione-specific gamma-glutamylcyclotransferase: C3026_07165.
  NADP+ => NADPH. Isocitrate + NADP+ <=> 2-Oxoglutarate + CO2 + NADPH + H+ (R00267, EC 1.1.1.42). Catalysed by isocitrate dehydrogenase: C3026_06830.
  NADP+ => NADPH. 6-Phospho-D-gluconate + NADP+ <=> D-Ribulose 5-phosphate + CO2 + NADPH + H+ (R01528, EC 1.1.1.44). Catalysed by 6-phosphogluconate dehydrogenase: C3026_11435.
  NADP+ => NADPH. beta-D-Glucose 6-phosphate + NADP+ <=> D-Glucono-1,5-lactone 6-phosphate + NADPH + H+ (R02736, EC 1.1.1.363, 1.1.1.49). Catalysed by glucose-6-phosphate 1-dehydrogenase: C3026_10550.
  L-Ornithine => Putrescine. L-Ornithine <=> Putrescine + CO2 (R00670, EC 4.1.1.17). Catalysed by ornithine decarboxylase: C3026_03455, C3026_16225.
  Putrescine => Spermidine. S-Adenosylmethioninamine + Putrescine <=> 5'-Methylthioadenosine + Spermidine (R01920, EC 2.5.1.16). Catalysed by spermidine synthase: C3026_00510.
  Cadaverine => Aminopropylcadaverine. S-Adenosylmethioninamine + Cadaverine <=> 5'-Methylthioadenosine + Aminopropylcadaverine (R08359, EC 2.5.1.16). Catalysed by spermidine synthase: C3026_00510.

Modules complete in this genome
  Glutathione biosynthesis, glutamate => glutathione (M00118)
